Cecum.out.p_ctg.gfa.seq.fa.len.linear.fa.bin.852 (ParkinsonLab/ChickenGIT_modeling): methylerythritol phosphate pathway I
Organism: an organism or community that the file does not name
4 reactions and 2 genes.

1. isopentenyl-diphosphate:NAD(P)+ oxidoreductase (rxn04113_c0), EC 1.17.7.4, 1.17.1.2
   H+ + NADPH + 1-Hydroxy-2-methyl-2-butenyl 4-diphosphate → H2O + NADP + Isopentenyldiphosphate  (cytosol)
   Genes: sequence_2_563169_565052 or sequence_9_46272_48155

2. dimethyallyl diphosphate:NADP+ oxidoreductase (rxn04996_c0), EC 1.17.7.4, 1.17.1.2
   H+ + NADPH + 1-Hydroxy-2-methyl-2-butenyl 4-diphosphate → H2O + NADP + DMAPP  (cytosol)
   Genes: sequence_2_563169_565052 or sequence_9_46272_48155

3. 1-hydroxy-2-methyl-2-(E)-butenyl 4-diphosphate reductase (dmpp) (rxn08352_c0), EC 1.17.7.4, 1.17.1.2
   H2O + NAD + DMAPP → H+ + NADH + 1-Hydroxy-2-methyl-2-butenyl 4-diphosphate  (cytosol)
   Genes: sequence_2_563169_565052 or sequence_9_46272_48155

4. isopentenyl-diphosphate:NAD+ oxidoreductase (rxn08756_c0), EC 1.17.7.4, 1.17.1.2
   H+ + NADH + 1-Hydroxy-2-methyl-2-butenyl 4-diphosphate → H2O + NAD + Isopentenyldiphosphate  (cytosol)
   Genes: sequence_2_563169_565052 or sequence_9_46272_48155